One subsystem of BY (cumbof/muODE), a genome-scale metabolic model of an organism or community that the file does not name: 6 reactions and 3 genes.

1. GTP 7,8-8,9-dihydrolase (diphosphate-forming), EC 3.5.4.25
   3 H2O + GTP → PPi + 3 H+ + Formate + 2,5-Diamino-6-(5'-phosphoribosylamino)-4-pyrimidineone  (cytosol)
   Genes: CM170637_1_328
   KEGG R00425; MetaNetX MNXR100455

2. 2,5-Diamino-6-hydroxy-4-(5-phosphoribosylamino)-pyrimidine 2-aminohydrolase, EC 3.5.4.26
   H2O + H+ + 2,5-Diamino-6-(5'-phosphoribosylamino)-4-pyrimidineone → NH3 + 5-Amino-6--5-phosphoribosylaminouracil  (cytosol)
   Genes: CM170637_1_477
   KEGG R03459; MetaNetX MNXR97435

3. 5-amino-6-(5-phosphoribitylamino)uracil:NADP+ 1'-oxidoreductase, EC 1.1.1.193
   NADP + 5-Amino-6--5-phosphoribitylaminouracil ⇌ H+ + NADPH + 5-Amino-6--5-phosphoribosylaminouracil  (cytosol)
   Genes: CM170637_1_477
   KEGG R03458; MetaNetX MNXR95898

4. D-ribulose 5-phosphate formate-lyase (L-3,4-dihydroxybutan-2-one 4-phosphate-forming), EC 4.1.99.12
   D-Ribulose5-phosphate → H+ + Formate + 3-4-dihydroxy-2-butanone4-phosphate  (cytosol)
   Genes: CM170637_1_328
   KEGG R07281; MetaNetX MNXR97178

5. 5-amino-6-(D-ribitylamino)uracil butanedionetransferase, EC 2.5.1.78
   4--1-D-Ribitylamino-5-aminouracil + 3-4-dihydroxy-2-butanone4-phosphate ⇌ 2 H2O + Phosphate + H+ + 6-7-Dimethyl-8--1-D-ribityllumazine  (cytosol)
   Genes: CM170637_1_2408
   KEGG R04457; MetaNetX MNXR97501

6. 2,5-diamino-6-ribitylamino-4(3H)-pyrimidinone 5'-phosphate deaminase, EC 3.5.4.26
   H2O + H+ + 2,5-diamino-6-ribitylamino-4(3H)-pyrimidinone 5'-phosphate → NH3 + 5-Amino-6--5-phosphoribitylaminouracil  (cytosol)
   Genes: CM170637_1_477
   KEGG R09377; MetaNetX MNXR112805

Genes: CM170637_1_328, CM170637_1_477, CM170637_1_2408

Subsystem: flavin biosynthesis I (bacteria and plants)